One subsystem of SRR9275141.asm1 (Gibbons-Lab/2021_microbiome_course_data), a genome-scale metabolic model of an organism or community that the file does not name: 28 reactions and 32 genes.
The model file names no subsystems; reactions are grouped by the subsystem or pathway that their identifiers have in BiGG, VMH, KEGG or MetaCyc, so a group may be only a fragment of its pathway.

- L-Aspartate + GTP + IMP -> N6-(1,2-Dicarboxyethyl)-AMP + GDP + 2 H+ + Phosphate in the cytosol. Adenylosuccinate synthase (EC 6.3.4.4), encoded by k141_60_72. Rhea 15753, 15754; KEGG R01135; MetaNetX MNXR95495.
- N6-(1,2-Dicarboxyethyl)-AMP <-> AMP + Fumarate in the cytosol. Adenylsuccinate lyase (EC 4.3.2.2), encoded by k141_42_82 or k141_59_48. Rhea 16853, 16854; KEGG R01083; MetaNetX MNXR95493.
- (S)-2-[5-Amino-1-(5-phospho-D-ribosyl)imidazole-4-carboxamido]succinate <-> 5-Amino-1-(5-Phospho-D-ribosyl)imidazole-4-carboxamide + Fumarate in the cytosol. Adenylosuccinate lyase (EC 4.3.2.2), encoded by k141_42_82 or k141_59_48. Rhea 23920, 23921; KEGG R04559; MetaNetX MNXR108966.
- 10-Formyltetrahydrofolate + 5-Amino-1-(5-Phospho-D-ribosyl)imidazole-4-carboxamide <-> 5-Formamido-1-(5-phospho-D-ribosyl)imidazole-4-carboxamide + 5,6,7,8-Tetrahydrofolate in the cytosol. Phosphoribosylaminoimidazolecarboxamide formyltransferase (EC 2.1.2.3), encoded by k141_42_225. Rhea 22192, 22193; KEGG R04560; MetaNetX MNXR95639.
- H2O + IMP <-> 5-Formamido-1-(5-phospho-D-ribosyl)imidazole-4-carboxamide in the cytosol. IMP cyclohydrolase (EC 2.1.2.3, 3.5.4.10), encoded by k141_42_225. Rhea 18445, 18446; KEGG R01127; MetaNetX MNXR100783.
- 10-Formyltetrahydrofolate + N1-(5-Phospho-D-ribosyl)glycinamide <-> N2-Formyl-N1-(5-phospho-D-ribosyl)glycinamide + H+ + 5,6,7,8-Tetrahydrofolate in the cytosol. Phosphoribosylglycinamide formyltransferase (EC 2.1.2.2), encoded by k141_42_125 or k141_42_144. Rhea 15053, 15054; KEGG R04325; MetaNetX MNXR99623.
- ATP + N2-Formyl-N1-(5-phospho-D-ribosyl)glycinamide + L-Glutamine + H2O -> ADP + 2-(Formamido)-N1-(5-phospho-D-ribosyl)acetamidine + L-Glutamate + 2 H+ + Phosphate in the cytosol. Phosphoribosylformylglycinamidine synthase (EC 6.3.5.3), encoded by k141_42_127. Rhea 17129, 17130; MetaNetX MNXR138721.
- ATP + 2-(Formamido)-N1-(5-phospho-D-ribosyl)acetamidine -> ADP + 5-amino-1-(5-phospho-D-ribosyl)imidazole + H+ + Phosphate in the cytosol. Phosphoribosylaminoimidazole synthase (EC 6.3.3.1), encoded by k141_42_143 or k141_42_144. Rhea 23032, 23033; MetaNetX MNXR138720.
- 5-amino-1-(5-phospho-D-ribosyl)imidazole + ATP + Bicarbonate -> 5-phosphoribosyl-5-carboxyaminoimidazole + ADP + H+ + Phosphate in the cytosol. Phosphoribosylaminoimidazole carboxylase (EC 6.3.4.18), encoded by k141_42_150 or k141_42_151. Rhea 19317, 19318; MetaNetX MNXR95644.
- 5-amino-1-(5-phospho-D-ribosyl)imidazole-4-carboxylate <-> 5-phosphoribosyl-5-carboxyaminoimidazole in the cytosol. Phosphoribosylaminoimidazole carboxylase (mutase rxn) (EC 5.4.99.18), encoded by k141_42_151. Rhea 13193, 13194; KEGG R07405; MetaNetX MNXR95645.
- (S)-Dihydroorotate + Fumarate -> Orotate + Succinate in the cytosol. Fumarate dependent DHORD (EC 1.3.98.1), encoded by k141_13_16. Rhea 30059, 30060; KEGG R01867; MetaNetX MNXR97425.
- Orotidine 5'-phosphate + Diphosphate <-> Orotate + 5-Phospho-alpha-D-ribose 1-diphosphate in the cytosol. Orotate phosphoribosyltransferase (EC 2.4.2.10), encoded by k141_38_28 or k141_42_229. Rhea 10380, 10381; KEGG R01870; MetaNetX MNXR102231.
- L-Glutamine + H2O + 5-Phospho-alpha-D-ribose 1-diphosphate -> L-Glutamate + Diphosphate + 5-Phospho-beta-D-ribosylamine in the cytosol. Glutamine phosphoribosyldiphosphate amidotransferase (EC 2.4.2.14), encoded by k141_42_142. Rhea 14905, 14906; KEGG R01072; MetaNetX MNXR100287.
- ATP + Glycine + 5-Phospho-beta-D-ribosylamine <-> ADP + N1-(5-Phospho-D-ribosyl)glycinamide + H+ + Phosphate in the cytosol. Phosphoribosylglycinamide synthase (EC 6.3.4.13), encoded by k141_42_144. KEGG R04144; MetaNetX MNXR103139.
- ATP + Formate + N1-(5-Phospho-D-ribosyl)glycinamide -> ADP + N2-Formyl-N1-(5-phospho-D-ribosyl)glycinamide + H+ + Phosphate in the cytosol. GAR transformylase-T (EC 2.1.2.-), encoded by k141_42_125. Rhea 24829, 24830; KEGG R06974; MetaNetX MNXR100042.
- L-Aspartate + Carbamoyl phosphate -> N-Carbamoyl-L-aspartate + H+ + Phosphate in the cytosol. Aspartate carbamoyltransferase (EC 2.1.3.2), encoded by k141_15_58 or k141_38_22 or (k141_38_22 and k141_38_23). Rhea 20013, 20014; KEGG R01397; MetaNetX MNXR96080.
- (S)-Dihydroorotate + H2O <-> N-Carbamoyl-L-aspartate + H+ in the cytosol. Dihydroorotase (EC 3.5.2.3), encoded by k141_38_22 or k141_38_24. Rhea 24296, 24297; KEGG R01993; MetaNetX MNXR97428.
- ATP + L-Glutamine + H2O + UTP -> ADP + CTP + L-Glutamate + 2 H+ + Phosphate in the cytosol. CTP synthase (glutamine) (EC 6.3.4.2), encoded by k141_36_27. Rhea 26426, 26427; KEGG R00573; MetaNetX MNXR96945.
- (S)-Dihydroorotate + Ubiquinone-8 -> Orotate + Ubiquinol-8 in the cytosol. Dihydoorotic acid dehydrogenase (quinone8), encoded by k141_13_16 or k141_38_27. Rhea 28687, 28688; MetaNetX MNXR97418.
- (S)-Dihydroorotate + Menaquinone 8 -> Menaquinol 8 + Orotate in the cytosol. Dihydroorotic acid (menaquinone-8), encoded by k141_13_16 or k141_38_27 or (k141_38_26 and k141_38_27). Rhea 29199, 29200; MetaNetX MNXR97421.
- (S)-Dihydroorotate + O2 -> Hydrogen peroxide + Orotate in the cytosol. Dihydoorotic acid dehydrogenase  irreversible (EC 1.3.99.11), encoded by k141_38_26 and k141_38_27. Rhea 15441, 15442; MetaNetX MNXR97426.
- H2O + IMP + NAD+ -> H+ + NADH + Xanthosine 5'-phosphate in the cytosol. IMP dehydrogenase (EC 1.1.1.205), encoded by k141_14_41 or k141_8_55 or (k141_14_41 and k141_8_55). Rhea 11708, 11709; KEGG R01130; MetaNetX MNXR100830.
- ATP + Ammonium + Xanthosine 5'-phosphate -> AMP + GMP + 2 H+ + Diphosphate in the cytosol. GMP synthase (EC 6.3.5.2), encoded by k141_36_121 or k141_45_152. Rhea 18301, 18302; KEGG R01230; MetaNetX MNXR100383.
- DATP + GMP <-> DADP + GDP in the cytosol. Guanylate kinase  GMPdATP (EC 2.7.4.8), encoded by k141_15_56. MetaNetX MNXR100145.
- ATP + L-Glutamine + H2O + Xanthosine 5'-phosphate -> AMP + L-Glutamate + GMP + 2 H+ + Diphosphate in the cytosol. GMP synthase (EC 6.3.5.2), encoded by k141_36_121 or k141_45_152. Rhea 11680, 11681; KEGG R01231; MetaNetX MNXR100384.
- H+ + Orotidine 5'-phosphate -> CO2 + UMP in the cytosol. Orotidine-5'-phosphate decarboxylase (EC 4.1.1.23), encoded by k141_38_25 or k141_38_28. Rhea 11596, 11597; KEGG R00965; MetaNetX MNXR102190.
- 5-amino-1-(5-phospho-D-ribosyl)imidazole-4-carboxylate + L-Aspartate + ATP -> (S)-2-[5-Amino-1-(5-phospho-D-ribosyl)imidazole-4-carboxamido]succinate + ADP + H+ + Phosphate in the cytosol. Phosphoribosylaminoimidazolesuccinocarboxamide synthase (EC 6.3.2.6), encoded by k141_42_126. Rhea 22628, 22629; KEGG R04591; MetaNetX MNXR108987.
- Alpha-D-Ribose 5-phosphate + Uracil <-> H2O + Pseudouridine 5 phosphate in the cytosol. YUMP synthetase, encoded by k141_31_11 or k141_42_222 or k141_55_1 or (k141_15_5 and k141_42_222). MetaNetX MNXR103310.

Genes: k141_42_82, k141_59_48, k141_60_72, k141_42_225, k141_42_150, k141_42_151, k141_15_58, k141_38_22, k141_38_23, k141_36_27, k141_13_16, k141_38_27, k141_38_26, k141_38_24, k141_42_125, k141_42_144, k141_15_56, k141_42_142, k141_36_121, k141_45_152, k141_14_41, k141_8_55, k141_38_25, k141_38_28, k141_42_229, k141_42_143, k141_42_126, k141_42_127, k141_31_11, k141_42_222, k141_55_1, k141_15_5

Subsystem: Purine and Pyrimidine Biosynthesis